One subsystem of Mergem of iBsu1103v2 translated to bigg (mergem v1.1.0) (felipeg210303/Bacillus_GEMs_Paper), a genome-scale metabolic model of an organism or community that the file does not name: 28 reactions and 21 genes.
The model file names no subsystems; reactions are grouped by the subsystem or pathway that their identifiers have in BiGG, VMH, KEGG or MetaCyc, so a group may be only a fragment of its pathway.

1. 2'-Deoxycytidine diphosphateoxidized-thioredoxin 2'-oxidoreductase, EC 1.17.4.1
   CDP_C9H13N3O11P2 + trdrd_C6H9NO2R2S2 → H2O_H2O + dCDP_C9H13N3O10P2 + trdox_C6H7NO2R2S2  (cytosol)
   Genes: peg.1741 and peg.1742 and peg.1743

2. 2',3'-Cyclic CMP 3'-nucleotidohydrolase, EC 3.1.4.16
   H2O_H2O + 2',3'-Cyclic CMP → 3'-CMP_C9H13N3O8P  (cytosol)
   Genes: peg.784

3. Xanthosine 5'-phosphate phosphohydrolase, EC 3.1.3.5
   H2O_H2O + XMP_C10H12N4O9P → Phosphate_HO4P + H+_H + Xanthosine_C10H12N4O6  (cytosol)
   Genes: peg.784 or peg.733

4. carbamate hydro-lyase, EC 4.2.1.104
   2 H+_H + Carbamate_CH2NO2 ⇌ CO2_CO2 + NH3_H4N  (cytosol)
   Genes: none (spontaneous)

5. Deoxyinosineorthophosphate ribosyltransferase, EC 2.4.2.4
   Phosphate_HO4P + H+_H + Deoxyinosine_C10H12N4O4 ⇌ HYXN_C5H4N4O + deoxyribose-1-phosphate_C5H10O7P  (cytosol)
   Genes: peg.2354 or peg.1967

6. Deoxyguanosineorthophosphate ribosyltransferase, EC 2.4.2.4
   Guanine_C5H5N5O + deoxyribose-1-phosphate_C5H10O7P → Phosphate_HO4P + H+_H + Deoxyguanosine_C10H13N5O4  (cytosol)
   Genes: peg.2354 or peg.1967

7. Deoxycytidine aminohydrolase, EC 3.5.4.5
   H2O_H2O + H+_H + Deoxycytidine_C9H13N3O4 → NH3_H4N + Deoxyuridine_C9H12N2O5  (cytosol)
   Genes: peg.2533

8. Uridineorthophosphate ribosyltransferase, EC 2.4.2.3
   Phosphate_HO4P + H+_H + Uridine_C9H12N2O6 ⇌ Uracil_C4H4N2O2 + Ribose 1-phosphate  (cytosol)
   Genes: peg.3945

9. Xanthosineorthophosphate ribosyltransferase, EC 2.4.2.-, 2.4.2.1
   XAN_C5H4N4O2 + Ribose 1-phosphate → Phosphate_HO4P + H+_H + Xanthosine_C10H12N4O6  (cytosol)
   Genes: peg.2354 or peg.1967

10. inosineorthophosphate ribosyltransferase, EC 2.4.2.15
   Phosphate_HO4P + H+_H + Inosine_C10H12N4O5 ⇌ HYXN_C5H4N4O + Ribose 1-phosphate  (cytosol)
   Genes: peg.2354 or peg.1967

11. guanosineorthophosphate ribosyltransferase, EC 2.4.2.15
   Guanine_C5H5N5O + Ribose 1-phosphate → Phosphate_HO4P + H+_H + Guanosine_C10H13N5O5  (cytosol)
   Genes: peg.2354 or peg.1967

12. Guanine aminohydrolase, EC 3.5.4.3
   H2O_H2O + H+_H + Guanine_C5H5N5O → NH3_H4N + XAN_C5H4N4O2  (cytosol)
   Genes: peg.1319

13. XMPpyrophosphate phosphoribosyltransferase, EC 2.4.2.8
   PRPP_C5H10O14P3 + XAN_C5H4N4O2 → PPi_H2O7P2 + XMP_C10H12N4O9P  (cytosol)
   Genes: peg.68 or peg.2212

14. Thymidineorthophosphate deoxyribosyltransferase, EC 2.4.2.2, 2.4.2.4
   Phosphate_HO4P + H+_H + Thymidine_C10H14N2O5 ⇌ Thymine_C5H6N2O2 + deoxyribose-1-phosphate_C5H10O7P  (cytosol)
   Genes: GAPFILLING

15. UMPpyrophosphate phosphoribosyltransferase, EC 2.4.2.9
   Uracil_C4H4N2O2 + PRPP_C5H10O14P3 → PPi_H2O7P2 + UMP_C9H12N2O9P  (cytosol)
   Genes: peg.1549 or peg.3696

16. dUTP nucleotidohydrolase, EC 3.6.1.23
   H2O_H2O + dUTP_C9H12N2O14P3 → PPi_H2O7P2 + dUMP_C9H12N2O8P  (cytosol)
   Genes: peg.1770 or peg.2006

17. 5,10-MethylenetetrahydrofolatedUMP C-methyltransferase, EC 2.1.1.45
   5-10-Methylenetetrahydrofolate_C20H21N7O6 + dUMP_C9H12N2O8P → dTMP_C10H14N2O8P + Dihydrofolate_C19H19N7O6  (cytosol)
   Genes: peg.1772 or peg.2188

18. ATPdTMP phosphotransferase, EC 2.7.4.4
   ATP_C10H13N5O13P3 + dUMP_C9H12N2O8P ⇌ ADP_C10H13N5O10P2 + dUDP_C9H12N2O11P2  (cytosol)
   Genes: peg.28

19. 2'-Deoxyadenosine 5'-monophosphate phosphohydrolase, EC 3.1.3.5
   H2O_H2O + dAMP_C10H13N5O6P → Phosphate_HO4P + H+_H + Deoxyadenosine_C10H13N5O3  (cytosol)
   Genes: peg.784 or peg.733

20. 2'-Deoxyguanosine 5'-monophosphate phosphohydrolase, EC 3.1.3.5
   H2O_H2O + dGMP_C10H13N5O7P → Phosphate_HO4P + H+_H + Deoxyguanosine_C10H13N5O4  (cytosol)
   Genes: peg.784 or peg.733

21. Uridine 3'-monophosphate phosphohydrolase, EC 3.1.3.6
   H2O_H2O + 3'-UMP_C9H12N2O9P → Phosphate_HO4P + H+_H + Uridine_C9H12N2O6  (cytosol)
   Genes: peg.784 or peg.733

22. 2'-Deoxycytidine 5'-monophosphate phosphohydrolase, EC 3.1.3.5
   H2O_H2O + dCMP_C9H13N3O7P → Phosphate_HO4P + H+_H + Deoxycytidine_C9H13N3O4  (cytosol)
   Genes: peg.784 or peg.733

23. Guanosine 5'-monophosphate phosphohydrolase, EC 3.1.3.5
   H2O_H2O + GMP_C10H13N5O8P → Phosphate_HO4P + H+_H + Guanosine_C10H13N5O5  (cytosol)
   Genes: peg.784 or peg.733

24. Inosine 5'-monophosphate phosphohydrolase, EC 3.1.3.5
   H2O_H2O + IMP_C10H12N4O8P → Phosphate_HO4P + H+_H + Inosine_C10H12N4O5  (cytosol)
   Genes: peg.784 or peg.733

25. Cytidine-5'-monophosphate phosphohydrolase, EC 3.1.3.5
   H2O_H2O + CMP_C9H13N3O8P → Phosphate_HO4P + H+_H + Cytidine_C9H13N3O5  (cytosol)
   Genes: peg.784 or peg.733

26. GTPcytidine 5'-phosphotransferase, EC 2.7.1.48
   GTP_C10H13N5O14P3 + Cytidine_C9H13N3O5 ⇌ GDP_C10H13N5O11P2 + CMP_C9H13N3O8P  (cytosol)
   Genes: peg.2736

27. Ribonucleotide reductase GDP, EC 1.17.4.1
   GDP_C10H13N5O11P2 + trdrd_C6H9NO2R2S2 → H2O_H2O + dGDP_C10H13N5O10P2 + trdox_C6H7NO2R2S2  (cytosol)
   Genes: peg.1741 and peg.1742 and peg.1743

28. 2'-Deoxyuridine 5'-diphosphateoxidized-thioredoxin, EC 1.17.4.1
   UDP_C9H12N2O12P2 + trdrd_C6H9NO2R2S2 → H2O_H2O + dUDP_C9H12N2O11P2 + trdox_C6H7NO2R2S2  (cytosol)
   Genes: peg.1741 and peg.1742 and peg.1743

Genes: peg.1741, peg.1742, peg.1743, peg.784, peg.2354, peg.1967, peg.733, peg.2533, peg.68, peg.2212, peg.1772, peg.2188, peg.1770, peg.2006, peg.28, peg.3945, peg.1319, GAPFILLING, peg.1549, peg.3696, peg.2736

Subsystem: Nucleotide Salvage Pathway